# Valine, leucine and isoleucine biosynthesis - Salmonella enterica subsp. enterica serovar Bareilly
KEGG pathway seeb00290
Organism: Salmonella enterica subsp. enterica serovar Bareilly (Prokaryotes > Bacteria > Enterobacteria > Salmonella)
Genes are placed on KEGG's reference pathway by orthology. The organism may not use every step.
Class: Metabolism > Amino acid metabolism

Valine/isoleucine biosynthesis, pyruvate => valine / 2-oxobutanoate => isoleucine (module M00019, complete in this genome):
1) Pyruvate => (S)-2-Acetolactate. (S)-2-Acetolactate + CO2 <=> 2 Pyruvate (R00226, EC 2.2.1.6). Catalysed by acetolactate synthase I/II/III large subunit: SEEB0189_000895, SEEB0189_018810, SEEB0189_022830; acetolactate synthase I/III small subunit: SEEB0189_000900, ilvH (SEEB0189_018805); acetolactate synthase II small subunit: ilvM (SEEB0189_022825).
2) (S)-2-Acetolactate <=> 3-Hydroxy-3-methyl-2-oxobutanoic acid (R05071, EC 1.1.1.86). Catalysed by ketol-acid reductoisomerase: SEEB0189_022790.
3) 3-Hydroxy-3-methyl-2-oxobutanoic acid <=> (R)-2,3-Dihydroxy-3-methylbutanoate. (R)-2,3-Dihydroxy-3-methylbutanoate + NADP+ <=> 3-Hydroxy-3-methyl-2-oxobutanoic acid + NADPH + H+ (R04440, EC 1.1.1.86). Catalysed by ketol-acid reductoisomerase: SEEB0189_022790.
  Alternative to steps 2-3: (S)-2-Acetolactate => (R)-2,3-Dihydroxy-3-methylbutanoate. (R)-2,3-Dihydroxy-3-methylbutanoate + NADP+ <=> (S)-2-Acetolactate + NADPH + H+ (R04439, EC 1.1.1.86). Catalysed by ketol-acid reductoisomerase: SEEB0189_022790.
4) (R)-2,3-Dihydroxy-3-methylbutanoate => 3-Methyl-2-oxobutanoic acid. (R)-2,3-Dihydroxy-3-methylbutanoate <=> 3-Methyl-2-oxobutanoic acid + H2O (R04441, EC 4.2.1.9). Catalysed by dihydroxy-acid dehydratase: SEEB0189_002220, SEEB0189_022815.
5) 3-Methyl-2-oxobutanoic acid => L-Valine. L-Valine + 2-Oxoglutarate <=> 3-Methyl-2-oxobutanoic acid + L-Glutamate (R01214, EC 2.6.1.42). Catalysed by branched-chain amino acid aminotransferase: SEEB0189_022820.
6) New starting compound: 2-Oxobutanoate => (S)-2-Aceto-2-hydroxybutanoate. Pyruvate + 2-Oxobutanoate <=> (S)-2-Aceto-2-hydroxybutanoate + CO2 (R08648, EC 2.2.1.6). Catalysed by acetolactate synthase I/II/III large subunit: SEEB0189_000895, SEEB0189_018810, SEEB0189_022830; acetolactate synthase I/III small subunit: SEEB0189_000900, ilvH; acetolactate synthase II small subunit: ilvM.
7) (S)-2-Aceto-2-hydroxybutanoate <=> (R)-3-Hydroxy-3-methyl-2-oxopentanoate (R05069, EC 1.1.1.86). Catalysed by ketol-acid reductoisomerase: SEEB0189_022790.
8) (R)-3-Hydroxy-3-methyl-2-oxopentanoate <=> (R)-2,3-Dihydroxy-3-methylpentanoate. (R)-2,3-Dihydroxy-3-methylpentanoate + NADP+ <=> (R)-3-Hydroxy-3-methyl-2-oxopentanoate + NADPH + H+ (R05068, EC 1.1.1.86). Catalysed by ketol-acid reductoisomerase: SEEB0189_022790.
9) (R)-2,3-Dihydroxy-3-methylpentanoate => (S)-3-Methyl-2-oxopentanoic acid. (R)-2,3-Dihydroxy-3-methylpentanoate <=> (S)-3-Methyl-2-oxopentanoic acid + H2O (R05070, EC 4.2.1.9). Catalysed by dihydroxy-acid dehydratase: SEEB0189_002220, SEEB0189_022815.
10) (S)-3-Methyl-2-oxopentanoic acid => L-Isoleucine. L-Isoleucine + 2-Oxoglutarate <=> (S)-3-Methyl-2-oxopentanoic acid + L-Glutamate (R02199, EC 2.6.1.42). Catalysed by branched-chain amino acid aminotransferase: SEEB0189_022820.

Leucine biosynthesis, 2-oxoisovalerate => 2-oxoisocaproate (module M00432, complete in this genome):
1) 3-Methyl-2-oxobutanoic acid + Acetyl-CoA => alpha-Isopropylmalate. alpha-Isopropylmalate + CoA <=> Acetyl-CoA + 3-Methyl-2-oxobutanoic acid + H2O (R01213, EC 2.3.3.13). Catalysed by 2-isopropylmalate synthase: SEEB0189_018820.
2) alpha-Isopropylmalate <=> (2R,3S)-3-Isopropylmalate. alpha-Isopropylmalate <=> 2-Isopropylmaleate + H2O (R03968, EC 4.2.1.33). Catalysed by 3-isopropylmalate/(R)-2-methylmalate dehydratase large subunit: SEEB0189_017655, SEEB0189_018830; 3-isopropylmalate/(R)-2-methylmalate dehydratase small subunit: leuD (SEEB0189_017650), leuD (SEEB0189_018835). Then: (2R,3S)-3-Isopropylmalate <=> 2-Isopropylmaleate + H2O (R04001, EC 4.2.1.33). Catalysed by 3-isopropylmalate/(R)-2-methylmalate dehydratase large subunit: SEEB0189_017655, SEEB0189_018830; 3-isopropylmalate/(R)-2-methylmalate dehydratase small subunit: leuD.
3) (2R,3S)-3-Isopropylmalate => 4-Methyl-2-oxopentanoate. (2R,3S)-3-Isopropylmalate + NAD+ <=> (2S)-2-Isopropyl-3-oxosuccinate + NADH + H+ (R04426, EC 1.1.1.85). Catalysed by 3-isopropylmalate dehydrogenase: SEEB0189_018825. Then: 4-Methyl-2-oxopentanoate + CO2 <=> (2S)-2-Isopropyl-3-oxosuccinate (R01652). Non-enzymatic.

Isoleucine biosynthesis, pyruvate => 2-oxobutanoate (module M00535, partly present):
1) Pyruvate => (R)-2-Methylmalate. Reaction R07399. No gene is listed for this step.
2) (R)-2-Methylmalate => 2-Methylmaleate. (R)-2-Methylmalate <=> 2-Methylmaleate + H2O (R03896, EC 4.2.1.35). Catalysed by 3-isopropylmalate/(R)-2-methylmalate dehydratase large subunit: SEEB0189_017655, SEEB0189_018830; 3-isopropylmalate/(R)-2-methylmalate dehydratase small subunit: leuD.
3) 2-Methylmaleate => D-erythro-3-Methylmalate. 2-Methylmaleate + H2O <=> D-erythro-3-Methylmalate (R03898, EC 4.2.1.35). Catalysed by 3-isopropylmalate/(R)-2-methylmalate dehydratase large subunit: SEEB0189_017655, SEEB0189_018830; 3-isopropylmalate/(R)-2-methylmalate dehydratase small subunit: leuD.
4) D-erythro-3-Methylmalate => 2-Oxobutanoate. 2-Oxobutanoate + CO2 + NADH + H+ <=> D-erythro-3-Methylmalate + NAD+ (R00994, EC 1.1.1.85). Catalysed by 3-isopropylmalate dehydrogenase: SEEB0189_018825.

Further reactions:
  L-Threonine => 2-Oxobutanoate. L-Threonine <=> 2-Oxobutanoate + Ammonia (R00996, EC 4.3.1.19). Catalysed by threonine dehydratase: SEEB0189_003645, SEEB0189_022810.
  3-Methyl-2-oxobutanoic acid <=> L-Valine. L-Valine + Pyruvate <=> 3-Methyl-2-oxobutanoic acid + L-Alanine (R01215, EC 2.6.1.66). Catalysed by valine--pyruvate aminotransferase: avtA (SEEB0189_001550); alanine-synthesizing transaminase: SEEB0189_007925.
  L-Leucine <=> 4-Methyl-2-oxopentanoate. L-Leucine + 2-Oxoglutarate <=> 4-Methyl-2-oxopentanoate + L-Glutamate (R01090, EC 2.6.1.42). Catalysed by branched-chain amino acid aminotransferase: SEEB0189_022820.

Modules complete in this genome:
  Valine/isoleucine biosynthesis, pyruvate => valine / 2-oxobutanoate => isoleucine (M00019)
  Isoleucine biosynthesis, threonine => 2-oxobutanoate => isoleucine (M00570)
  Leucine biosynthesis, 2-oxoisovalerate => 2-oxoisocaproate (M00432)
